alpha-Linolenic acid metabolism - Bacillus sp. JS
KEGG pathway bjs00592
Organism: Bacillus sp. JS (Prokaryotes > Bacteria > Bacilli > Bacillus)
Derived from the reference map by orthology, which does not show that the pathway is active here.
Class: Metabolism > Lipid metabolism

[Reactions]
- 3-Oxo-OPC8-CoA => OPC6-CoA. OPC6-CoA + Acetyl-CoA <=> CoA + 3-Oxo-OPC8-CoA (R07891, EC 2.3.1.16). Catalysed by acetyl-CoA acyltransferase: MY9_3321.
- 3-Oxo-OPC6-CoA => OPC4-CoA. OPC4-CoA + Acetyl-CoA <=> CoA + 3-Oxo-OPC6-CoA (R07895, EC 2.3.1.16). Catalysed by acetyl-CoA acyltransferase: MY9_3321.
- 3-Oxo-OPC4-CoA => (+)-7-Isojasmonic acid CoA. (+)-7-Isojasmonic acid CoA + Acetyl-CoA <=> CoA + 3-Oxo-OPC4-CoA (R07899, EC 2.3.1.16). Catalysed by acetyl-CoA acyltransferase: MY9_3321.
